One subsystem of Methylacidiphylum fumariolicum Pic - GEMv1.0.2 (cristalzucsd/Methylacidiphilum_fumariolicum), a genome-scale metabolic model of an organism or community that the file does not name: 3 reactions and 3 genes.
The model file names no subsystems; reactions are grouped by the subsystem or pathway that their identifiers have in BiGG, VMH, KEGG or MetaCyc, so a group may be only a fragment of its pathway.

1. 4-hydroxy-tetrahydrodipicolinate synthase, EC 4.3.3.7
   L-aspartate 4-semialdehyde + pyruvate <-> (2S,4S)-4-hydroxy-2,3,4,5-tetrahydrodipicolinate + H+ + H2O  (cytosol)
   Genes: dapA

2. 4-hydroxy-tetrahydrodipicolinate reductase, EC 1.17.1.8
   (2S,4S)-4-hydroxy-2,3,4,5-tetrahydrodipicolinate + NADPH + H+ -> (S)-2,3,4,5-tetrahydrodipicolinate + NADP+ + H2O  (cytosol)
   Genes: dapB

3. LL-diaminopimelate aminotransferase, EC 2.6.1.83
   L,L-diaminopimelate + 2-oxoglutarate <-> (S)-2,3,4,5-tetrahydrodipicolinate + L-glutamate + H+ + H2O  (cytosol)
   Genes: KZZ20_RS01135

Subsystem: Amino acid metabolism: Lysine biosynthesis